One subsystem of Model Exported from COBRA Toolbox (emilpaulitz/PCM), a genome-scale metabolic model of an organism or community that the file does not name: 5 reactions and 2 genes.

1. chorismate hydroxymutase
   2 H+, proton + Chorismate -> Isochorismate  (chloroplast)
   Genes: ATBur_0_1G27400

2. chorismate hydroxymutase (reversible)
   Isochorismate -> 2 H+, proton + Chorismate  (chloroplast)
   Genes: ATBur_0_1G27400

3. chorismate hydroxymutase
   2 H+, proton + Chorismate -> Isochorismate  (chloroplast)
   Genes: ATBur_0_1G66810

4. chorismate hydroxymutase (reversible)
   Isochorismate -> 2 H+, proton + Chorismate  (chloroplast)
   Genes: ATBur_0_1G66810

5. Isochorismate transporter, precursor for SA production
   Isochorismate [chloroplast] -> Isochorismate [cytosol]

Subsystem: Salicylic acid biosynthesis